metacyc_16_0_correct_with_REVERSE (sthiele/pyasp): pyridoxal 5'-phosphate salvage I
Organism: an organism or community that the file does not name
5 reactions.
The model file names no subsystems; reactions are grouped by the subsystem or pathway that their identifiers have in BiGG, VMH, KEGG or MetaCyc, so a group may be only a fragment of its pathway.

1. ATP:pyridoxal 5'-phosphotransferase (PNKIN-RXN)
   ATP: C10H12N5O13P3 + pyridoxine: C8H11NO3 -> H+: H + ADP: C10H12N5O10P2 + pyridoxine-5+-phosphate: C8H10NO6P  (CCO-CYTOSOL)

2. ATP:pyridoxal 5'-phosphotransferase (PYRAMKIN-RXN)
   ATP: C10H12N5O13P3 + pyridoxamine: C8H13N2O2 <-> H+: H + ADP: C10H12N5O10P2 + pyridoxamine 5+-phosphate: C8H12N2O5P  (CCO-CYTOSOL)

3. Pyridoxamine-5'-phosphate:oxygen oxidoreductase (deaminating) (PMPOXI-RXN)
   oxygen: O2 + H2O: H2O + pyridoxamine 5+-phosphate: C8H12N2O5P -> H+: H + ammonia: H3N + hydrogen peroxide: H2O2 + pyridoxal 5+-phosphate: C8H8NO6P  (CCO-CYTOSOL)

4. Pyridoxine 5-phosphate:oxygen oxidoreductase (deaminating) (PNPOXI-RXN)
   oxygen: O2 + pyridoxine-5+-phosphate: C8H10NO6P -> hydrogen peroxide: H2O2 + pyridoxal 5+-phosphate: C8H8NO6P  (CCO-CYTOSOL)

5. ATP:pyridoxal 5'-phosphotransferase (PYRIDOXKIN-RXN)
   ATP: C10H12N5O13P3 + pyridoxal: C8H9NO3 -> H+: H + ADP: C10H12N5O10P2 + pyridoxal 5+-phosphate: C8H8NO6P  (CCO-CYTOSOL)